1321820.5 (emmamglass/ProbioticsAndWomensHealth): Riboflavin metabolism
Organism: Gemella bergeri ATCC 700627
4 reactions and 8 genes.
The model file names no subsystems; reactions are grouped by the subsystem or pathway that their identifiers have in BiGG, VMH, KEGG or MetaCyc, so a group may be only a fragment of its pathway.
The model names genes by KEGG entries, such as erb:A4V01_06545. These are probably homologs, not this organism's own genes.

reaction | equation | compartment | EC | gene rule | PMID
5-amino-6-(5-phosphoribitylamino)uracil phosphatase | 5-Amino-6--5-phosphoribitylaminouracil + H2O → 4--1-D-Ribitylamino-5-aminouracil + Phosphate | cytosol | 3.1.3.-, 3.1.3.104 | erb:A4V01_06545 or fnf:BSQ88_05155 or lali:LA20249_00720 or erm:EYR00_04730 or bcir:C2I06_06195 or ocn:CUC15_14390 | -
ATP:riboflavin 5'-phosphotransferase | ATP + Riboflavin ⇌ ADP + FMN | cytosol | 2.7.1.26 | got:AXE85_03430 or sbr:SY1_23010 | -
ATP:FMN adenylyltransferase | ATP + FMN → PPi + FAD | cytosol | 2.7.7.2 | got:AXE85_03430 or sbr:SY1_23010 | -
Fmn Hydrolase | H2O + FMN → Phosphate + H+ + Riboflavin | cytosol | 3.1.3.-, 3.1.3.102, 3.1.3.2 | lali:LA20249_00720 or erm:EYR00_04730 | -

Genes: erb:A4V01_06545, fnf:BSQ88_05155, lali:LA20249_00720, erm:EYR00_04730, bcir:C2I06_06195, ocn:CUC15_14390, got:AXE85_03430, sbr:SY1_23010